De Novo Triacylglycerol Biosynthesis TG(10:0/i-17:0/13:0) (SMP0032208, PW033107)

Organism: Homo sapiens
Category: Metabolic

Reactions
1. NADH + Dihydroxyacetone phosphate + Hydrogen Ion => NAD + Glycerol 3-phosphate; catalysed by Glycerol-3-phosphate dehydrogenase [NAD(+)], cytoplasmic (GPD1)
2. Decanoyl-CoA + Glycerol 3-phosphate => Coenzyme A + LPA(10:0/0:0); catalysed by Glycerol-3-phosphate acyltransferase 1, mitochondrial (GPAM)
3. Isoheptadecanoyl-CoA + LPA(10:0/0:0) => Coenzyme A + PA(10:0/i-17:0); catalysed by 1-acyl-sn-glycerol-3-phosphate acyltransferase alpha (AGPAT1)
4. PA(10:0/i-17:0) + Water => DG(10:0/i-17:0/0:0) + Phosphate; catalysed by Phosphatidate phosphatase LPIN1 (LPIN1)
5. DG(10:0/i-17:0/0:0) + Tridecanoyl-CoA => Coenzyme A + TG(10:0/i-17:0/13:0); catalysed by Diacylglycerol O-acyltransferase 1 (DGAT1)

Linked pathways
Glycolysis via Dihydroxyacetone phosphate

Proteins
Glycerol-3-phosphate acyltransferase 1, mitochondrial (GPAM, Q9HCL2); Glycerol-3-phosphate dehydrogenase [NAD(+)], cytoplasmic (GPD1, P21695); 1-acyl-sn-glycerol-3-phosphate acyltransferase alpha (AGPAT1, Q99943); Diacylglycerol O-acyltransferase 1 (DGAT1, O75907); Phosphatidate phosphatase LPIN1 (LPIN1, Q14693)

Metabolites
Coenzyme A; DG(10:0/i-17:0/0:0); Decanoyl-CoA; Dihydroxyacetone phosphate; Glycerol 3-phosphate; Hydrogen Ion; Isoheptadecanoyl-CoA; LPA(10:0/0:0); NAD; NADH; PA(10:0/i-17:0); Phosphate; TG(10:0/i-17:0/13:0); Tridecanoyl-CoA; Water

Description
A triglyceride (TG, triacylglycerol, TAG, or triacylglyceride) is an ester derived from glycerol and three fatty acids. Triglycerides are the main constituents of body fat in humans and other animals, as well as vegetable fat. They are also present in the blood to enable the bidirectional transference of adipose fat and blood glucose from the liver, and are a major component of human skin oils. (Wikipedia) De novo biosynthesis of triglycerides is also known as the phosphatidic acid pathway, and it is mainly associated with the liver and adipose tissue. All membrane-localized enzymes are coloured dark green in the image. First, dihydroxyacetone phosphate (or glycerone phosphate) from glycolysis is used by the cytosolic enzyme glycerol-3-phosphate dehydrogenase [NAD(+)] to synthesize sn-glycerol 3-phosphate. Second, the mitochondrial outer membrane enzyme glycerol-3-phosphate acyltransferase esterifies an acyl-group to the sn-1 position of sn-glycerol 3-phosphate to form 1-acyl-sn-glycerol 3-phosphate (lysophosphatidic acid or LPA). The next three steps are localized to the endoplasmic reticulum membrane. The enzyme 1-acyl-sn-glycerol-3-phosphate acyltransferase converts LPA into phosphatidic acid (1,2-diacyl-sn-glycerol 3-phosphate) by esterifying an acyl-group to the sn-2 position of the glycerol backbone. Next, magnesium-dependent phosphatidate phosphatase catalyzes the conversion of phosphatidic acid into diacylglycerol. Last, the enzyme diacylglycerol O-acyltransferase synthesizes triacylglycerol from diacylglycerol and a fatty acyl-CoA.

References
PMID 18238778, PMID 21873652, PMID 16214399, PMID 8944226, PMID 24549054, PMID 7772607, PMID 14702039, PMID 17974005